One subsystem of all_models_refined (auz107/DS_Lab), a genome-scale metabolic model of Chlamydomonas reinhardtii: 4 reactions and 10 genes.

reaction | equation | compartment | EC | gene rule | PMID
ferrocytochrome c recycle, chloroplast | Ferricytochrome c ⇌ Ferrocytochrome c | chloroplast | - | CRv4_Au5.s16.g6473.t1 or CRv4_Au5.s16.g6082.t1 | -
ferrocytochrome b5 recycle, cytosol | Ferricytochrome b5 ⇌ Ferrocytochrome b5 | cytosol | - | CRv4_Au5.s16.g6247.t1 or CRv4_Au5.s16.g6246.t1 or CRv4_Au5.s13.g4561.t1 or CRv4_Au5.s13.g4791.t1 or CRv4_Au5.s16.g6245.t1 | -
electron transfer flavoprotein | Electron transfer flavoprotein oxidized + Flavin adenine dinucleotide reduced → Electron transfer flavoprotein reduced + Flavin adenine dinucleotide oxidized | mitochondrion | - | CRv4_Au5.s16.g6812.t1 and CRv4_Au5.s27.g10043.t1 | -
Electron transfer flavoprotein-ubiquinone oxidoreductase | Electron transfer flavoprotein reduced + Ubiquinone → Electron transfer flavoprotein oxidized + Ubiquinol | mitochondrion | - | CRv4_Au5.s2.g8686.t1 | -

Genes: CRv4_Au5.s16.g6473.t1, CRv4_Au5.s16.g6082.t1, CRv4_Au5.s16.g6247.t1, CRv4_Au5.s16.g6246.t1, CRv4_Au5.s13.g4561.t1, CRv4_Au5.s13.g4791.t1, CRv4_Au5.s16.g6245.t1, CRv4_Au5.s16.g6812.t1, CRv4_Au5.s27.g10043.t1, CRv4_Au5.s2.g8686.t1

Subsystem: Cofactor recycling